Pathway: Viral life cycle - HIV-1 - Stutzerimonas stutzeri DSM 10701
KEGG pathway psj03250
Organism: Stutzerimonas stutzeri DSM 10701 (Prokaryotes > Bacteria > other Gammaproteobacteria > Stutzerimonas)
Genes are placed on KEGG's reference pathway by orthology. The organism may not use every step.
Class: Genetic Information Processing > Information processing in viruses

[Genes]
  PSJM300_05255: peptidyl-prolyl cis-trans isomerase A [K03767; EC 5.2.1.8]
